Transport [er, g] in an organism or community that the file does not name
Subsystem of tarmodelspmobe (hongzhonglu/AlphaGEM), a genome-scale metabolic model of an organism or community that the file does not name. It holds 41 reactions and 3 genes.

1. ceramide-2' (sphinganine:n-C24:0OH) transport (r_1121)
   ceramide-2' (C24) [er] <=> ceramide-2' (C24) [Golgi apparatus]
   Evidence: PMID 12484746

2. ceramide-2' (sphinganine:n-C26:0OH) transport (r_1122)
   ceramide-2' (C26) [er] <=> ceramide-2' (C26) [Golgi apparatus]
   Evidence: PMID 12484746

3. ceramide-3 (Phytosphingosine:n-C24:0OH) transport (r_1123)
   ceramide-3 (C24) [er] <=> ceramide-3 (C24) [Golgi apparatus]
   Evidence: PMID 12484746

4. ceramide-3 (Phytosphingosine:n-C26:0OH) transport (r_1124)
   ceramide-3 (C26) [er] <=> ceramide-3 (C26) [Golgi apparatus]
   Evidence: PMID 12484746

5. ceramide transport (r_1676)
   ceramide-1 (C24) [Golgi apparatus] <=> ceramide-1 (C24) [er]

6. ceramide transport (r_1677)
   ceramide-2 (C24) [Golgi apparatus] <=> ceramide-2 (C24) [er]

7. ceramide transport (r_1678)
   ceramide-4 (C24) [Golgi apparatus] <=> ceramide-4 (C24) [er]

8. ceramide transport (r_1679)
   ceramide-1 (C26) [Golgi apparatus] <=> ceramide-1 (C26) [er]

9. ceramide transport (r_1680)
   ceramide-2 (C26) [Golgi apparatus] <=> ceramide-2 (C26) [er]

10. ceramide transport (r_1681)
   ceramide-4 (C26) [Golgi apparatus] <=> ceramide-4 (C26) [er]

11. IPC transport (r_1851)
   inositol-P-ceramide A (C24) [Golgi apparatus] <=> inositol-P-ceramide A (C24) [er]

12. IPC transport (r_1852)
   inositol-P-ceramide B (C24) [Golgi apparatus] <=> inositol-P-ceramide B (C24) [er]

13. IPC transport (r_1853)
   inositol-P-ceramide B' (C24) [Golgi apparatus] <=> inositol-P-ceramide B' (C24) [er]

14. IPC transport (r_1854)
   inositol-P-ceramide C (C24) [Golgi apparatus] <=> inositol-P-ceramide C (C24) [er]

15. IPC transport (r_1855)
   inositol-P-ceramide D (C24) [Golgi apparatus] <=> inositol-P-ceramide D (C24) [er]

16. IPC transport (r_1856)
   inositol-P-ceramide A (C26) [Golgi apparatus] <=> inositol-P-ceramide A (C26) [er]

17. IPC transport (r_1857)
   inositol-P-ceramide B (C26) [Golgi apparatus] <=> inositol-P-ceramide B (C26) [er]

18. IPC transport (r_1858)
   inositol-P-ceramide B' (C26) [Golgi apparatus] <=> inositol-P-ceramide B' (C26) [er]

19. IPC transport (r_1859)
   inositol-P-ceramide C (C26) [Golgi apparatus] <=> inositol-P-ceramide C (C26) [er]

20. IPC transport (r_1860)
   inositol-P-ceramide D (C26) [Golgi apparatus] <=> inositol-P-ceramide D (C26) [er]

21. M(IP)2C transport (r_1920)
   inositol phosphomannosylinositol phosphoceramide A (C24) [Golgi apparatus] <=> inositol phosphomannosylinositol phosphoceramide A (C24) [er]

22. M(IP)2C transport (r_1921)
   inositol phosphomannosylinositol phosphoceramide B (C24) [Golgi apparatus] <=> inositol phosphomannosylinositol phosphoceramide B (C24) [er]

23. M(IP)2C transport (r_1922)
   inositol phosphomannosylinositol phosphoceramide B' (C24) [Golgi apparatus] <=> inositol phosphomannosylinositol phosphoceramide B' (C24) [er]

24. M(IP)2C transport (r_1923)
   inositol phosphomannosylinositol phosphoceramide C (C24) [Golgi apparatus] <=> inositol phosphomannosylinositol phosphoceramide C (C24) [er]

25. M(IP)2C transport (r_1924)
   inositol phosphomannosylinositol phosphoceramide D (C24) [Golgi apparatus] <=> inositol phosphomannosylinositol phosphoceramide D (C24) [er]

26. M(IP)2C transport (r_1925)
   inositol phosphomannosylinositol phosphoceramide A (C26) [Golgi apparatus] <=> inositol phosphomannosylinositol phosphoceramide A (C26) [er]

27. M(IP)2C transport (r_1926)
   inositol phosphomannosylinositol phosphoceramide B (C26) [Golgi apparatus] <=> inositol phosphomannosylinositol phosphoceramide B (C26) [er]

28. M(IP)2C transport (r_1927)
   inositol phosphomannosylinositol phosphoceramide B' (C26) [Golgi apparatus] <=> inositol phosphomannosylinositol phosphoceramide B' (C26) [er]

29. M(IP)2C transport (r_1928)
   inositol phosphomannosylinositol phosphoceramide C (C26) [Golgi apparatus] <=> inositol phosphomannosylinositol phosphoceramide C (C26) [er]

30. M(IP)2C transport (r_1929)
   inositol phosphomannosylinositol phosphoceramide D (C26) [Golgi apparatus] <=> inositol phosphomannosylinositol phosphoceramide D (C26) [er]

31. MIPC transport (r_1937)
   mannosylinositol phosphorylceramide A (C24) [Golgi apparatus] <=> mannosylinositol phosphorylceramide A (C24) [er]

32. MIPC transport (r_1938)
   mannosylinositol phosphorylceramide B (C24) [Golgi apparatus] <=> mannosylinositol phosphorylceramide B (C24) [er]

33. MIPC transport (r_1939)
   mannosylinositol phosphorylceramide B' (C24) [Golgi apparatus] <=> mannosylinositol phosphorylceramide B' (C24) [er]

34. MIPC transport (r_1940)
   mannosylinositol phosphorylceramide C (C24) [Golgi apparatus] <=> mannosylinositol phosphorylceramide C (C24) [er]

35. MIPC transport (r_1941)
   mannosylinositol phosphorylceramide D (C24) [Golgi apparatus] <=> mannosylinositol phosphorylceramide D (C24) [er]

36. MIPC transport (r_1942)
   mannosylinositol phosphorylceramide A (C26) [Golgi apparatus] <=> mannosylinositol phosphorylceramide A (C26) [er]

37. MIPC transport (r_1943)
   mannosylinositol phosphorylceramide B (C26) [Golgi apparatus] <=> mannosylinositol phosphorylceramide B (C26) [er]

38. MIPC transport (r_1944)
   mannosylinositol phosphorylceramide B' (C26) [Golgi apparatus] <=> mannosylinositol phosphorylceramide B' (C26) [er]

39. MIPC transport (r_1945)
   mannosylinositol phosphorylceramide C (C26) [Golgi apparatus] <=> mannosylinositol phosphorylceramide C (C26) [er]

40. MIPC transport (r_1946)
   mannosylinositol phosphorylceramide D (C26) [Golgi apparatus] <=> mannosylinositol phosphorylceramide D (C26) [er]

41. UDP-N-acetylglucosamine transporter YEA4 (r_4339)
   UDP-N-acetyl-alpha-D-glucosamine [er] <=> UDP-N-acetyl-alpha-D-glucosamine [Golgi apparatus]
   Genes: P87041 or Q09875 or O74750
   Note: added after new annotation (PR #142)

Genes: P87041, Q09875, O74750